I46 (AGStecher/OMM12-Resource): stearate biosynthesis III (fungi)
Organism: [Clostridium] innocuum
42 reactions and 5 genes.

- H2O + Palmitoyl-CoA => H+ + CoA + Palmitate in the cytosol. Palmitoyl-CoA hydrolase (EC 3.1.2.2), no gene assigned. KEGG R01274; MetaNetX MNXR99131.
- H+ + NADH + But-2-enoyl-[acyl-carrier protein] => NAD + Butyryl-ACP in the cytosol. Butyryl-[acyl-carrier protein]:malonyl-CoA C-acyltransferase(decarboxylating, oxoacyl- and enoyl-reducing) (EC 1.3.1.9), encoded by QQR25550_1 or QQR25551_1 or QQR25554_1. KEGG R04429; MetaNetX MNXR108883.
- H+ + Butyryl-ACP + Malonyl-acyl-carrierprotein- => CO2 + 3-Oxohexanoyl-[acp] + ACP in the cytosol. butyryl-[acyl-carrier protein]:malonyl-[acyl-carrier-protein] C-acyltransferase (decarboxylating) (EC 2.3.1.179, 2.3.1.41), encoded by QQR25550_1 or QQR25554_1 or QQR25555_1. KEGG R04952; MetaNetX MNXR109245.
- NADP + D-3-Hydroxyhexanoyl-[acp] <=> H+ + NADPH + 3-Oxohexanoyl-[acp] in the cytosol. (3R)-3-Hydroxyhexanoyl-[acyl-carrier-protein]:NADP+ oxidoreductase (EC 2.3.1.86), encoded by QQR25550_1 or QQR25554_1. KEGG R04953; MetaNetX MNXR94952.
- Acetyl-CoA + ACP <=> CoA + Acetyl-ACP in the cytosol. acetyl-CoA:[acyl-carrier-protein] S-acetyltransferase (EC 2.3.1.180), encoded by QQR25550_1 or QQR25554_1. KEGG R01624; MetaNetX MNXR95376.
- H+ + Malonyl-acyl-carrierprotein- + Acetyl-ACP => CO2 + Acetoacetyl-ACP + ACP in the cytosol. Acyl-[acyl-carrier-protein]:malonyl-[acyl-carrier-protein] C-acyltransferase (decarboxylating) (EC 2.3.1.179, 2.3.1.41), encoded by QQR25550_1 or QQR25554_1 or QQR25555_1. KEGG R04355; MetaNetX MNXR100912.
- NADP + (R)-3-Hydroxybutanoyl-[acyl-carrier protein] <=> H+ + NADPH + Acetoacetyl-ACP in the cytosol. (3R)-3-Hydroxybutanoyl-[acyl-carrier protein]:NADP+ oxidoreductase (EC 2.3.1.86), encoded by QQR25550_1 or QQR25554_1. KEGG R04533; MetaNetX MNXR94951.
- Malonyl-CoA + ACP => CoA + Malonyl-acyl-carrierprotein- in the cytosol. Malonyl-CoA:[acyl-carrier-protein] S-malonyltransferase (EC 2.3.1.86), encoded by QQR25550_1 or QQR25553_1 or QQR25554_1. KEGG R01626; MetaNetX MNXR101421.
- H+ + Octanoyl-ACP + Malonyl-acyl-carrierprotein- => CO2 + 3-oxodecanoyl-acp + ACP in the cytosol. Octanoyl-[acyl-carrier protein]:malonyl-[acyl-carrier-protein] C-acyltransferase (decarboxylating) (EC 2.3.1.179, 2.3.1.41), encoded by QQR25550_1 or QQR25554_1 or QQR25555_1. KEGG R04960; MetaNetX MNXR109251.
- H+ + NADPH + 3-oxodecanoyl-acp => NADP + (R)-3-Hydroxydecanoyl-[acyl-carrier protein] in the cytosol. (3R)-3-Hydroxydecanoyl-[acyl-carrier-protein]:NADP+ oxidoreductase (EC 2.3.1.86), encoded by QQR25550_1 or QQR25554_1. KEGG R04534; MetaNetX MNXR94941.
- (R)-3-Hydroxydecanoyl-[acyl-carrier protein] <=> H2O + (2E)-Decenoyl-[acp] in the cytosol. (3R)-3-Hydroxybutanoyl-[acyl-carrier-protein] hydro-lyase (EC 2.3.1.86), encoded by QQR25550_1 or QQR25554_1. KEGG R04535; MetaNetX MNXR94876.
- H+ + NADH + (2E)-Decenoyl-[acp] => NAD + Decanoyl-ACP in the cytosol. Decanoyl-[acyl-carrier protein]:malonyl-CoA C-acyltransferase(decarboxylating, oxoacyl- and enoyl-reducing) (EC 1.3.1.9), encoded by QQR25550_1 or QQR25551_1 or QQR25554_1. KEGG R04961; MetaNetX MNXR109252.
- H+ + Decanoyl-ACP + Malonyl-acyl-carrierprotein- => CO2 + 3-oxododecanoyl-acp + ACP in the cytosol. Decanoyl-[acyl-carrier protein]:malonyl-[acyl-carrier-protein] C-acyltransferase (decarboxylating) (EC 2.3.1.179, 2.3.1.41), encoded by QQR25550_1 or QQR25554_1 or QQR25555_1. KEGG R04963; MetaNetX MNXR109254.
- NADP + D-3-Hydroxydodecanoyl-[acp] <=> H+ + NADPH + 3-oxododecanoyl-acp in the cytosol. (3R)-3-Hydroxydodecanoyl-[acyl-carrier-protein]:NADP+ oxidoreductase (EC 2.3.1.86), encoded by QQR25550_1 or QQR25554_1. KEGG R04964; MetaNetX MNXR94942.
- H+ + Myristoyl-ACP + Malonyl-acyl-carrierprotein- => CO2 + 3-oxohexadecanoyl-acp + ACP in the cytosol. Tetradecanoyl-[acyl-carrier protein]:malonyl-[acyl-carrier-protein] C-acyltransferase (decarboxylating) (EC 2.3.1.179, 2.3.1.41), encoded by QQR25550_1 or QQR25554_1 or QQR25555_1. KEGG R04968; MetaNetX MNXR109257.
- NADP + R-3-hydroxypalmitoyl-acyl-carrierprotein- <=> H+ + NADPH + 3-oxohexadecanoyl-acp in the cytosol. (3R)-3-Hydroxypalmitoyl-[acyl-carrier-protein]:NADP+ oxidoreductase (EC 2.3.1.86), encoded by QQR25550_1 or QQR25554_1. KEGG R04543; MetaNetX MNXR94946.
- H+ + Dodecanoyl-ACP + Malonyl-acyl-carrierprotein- => CO2 + 3-oxotetradecanoyl-acp + ACP in the cytosol. dodecanoyl-[acyl-carrier-protein]:malonyl-[acyl-carrier-protein] C-acyltransferase (decarboxylating) (EC 2.3.1.179, 2.3.1.41), encoded by QQR25550_1 or QQR25554_1 or QQR25555_1. KEGG R04726; MetaNetX MNXR109082.
- NADP + HMA <=> H+ + NADPH + 3-oxotetradecanoyl-acp in the cytosol. (3R)-3-Hydroxytetradecanoyl-[acyl-carrier-protein]:NADP+ oxidoreductase (EC 2.3.1.86), encoded by QQR25550_1 or QQR25554_1. KEGG R04566; MetaNetX MNXR94944.
- H+ + Hexanoyl-ACP + Malonyl-acyl-carrierprotein- => CO2 + 3-oxooctanoyl-acp + ACP in the cytosol. hexanoyl-[acyl-carrier protein]:malonyl-[acyl-carrier-protein] C-acyltransferase (decarboxylating) (EC 2.3.1.179, 2.3.1.41), encoded by QQR25550_1 or QQR25554_1 or QQR25555_1. KEGG R04957; MetaNetX MNXR109248.
- NADP + (R)-3-Hydroxyoctanoyl-[acyl-carrier protein] <=> H+ + NADPH + 3-oxooctanoyl-acp in the cytosol. (3R)-3-Hydroxyoctanoyl-[acyl-carrier-protein]:NADP+ oxidoreductase (EC 2.3.1.86), encoded by QQR25550_1 or QQR25554_1. KEGG R04536; MetaNetX MNXR94953.
- H+ + NADH + (2E)-Dodecenoyl-[acp] => NAD + Dodecanoyl-ACP in the cytosol. Dodecanoyl-[acyl-carrier protein]:malonyl-CoA C-acyltransferase(decarboxylating, oxoacyl- and enoyl-reducing) (EC 1.3.1.9), encoded by QQR25550_1 or QQR25551_1 or QQR25554_1. KEGG R04724; MetaNetX MNXR109080.
- D-3-Hydroxyhexanoyl-[acp] <=> H2O + (2E)-Hexenoyl-[acp] in the cytosol. (3R)-3-Hydroxybutanoyl-[acyl-carrier-protein] hydro-lyase (EC 2.3.1.86), encoded by QQR25550_1 or QQR25554_1. KEGG R04954; MetaNetX MNXR94887.
- H+ + NADH + (2E)-Hexenoyl-[acp] => NAD + Hexanoyl-ACP in the cytosol. Hexanoyl-[acyl-carrier protein]:malonyl-CoA C-acyltransferase(decarboxylating, oxoacyl- and enoyl-reducing) (EC 1.3.1.9), encoded by QQR25550_1 or QQR25551_1 or QQR25554_1. KEGG R04955; MetaNetX MNXR109246.
- R-3-hydroxypalmitoyl-acyl-carrierprotein- <=> H2O + (2E)-Hexadecenoyl-[acp] in the cytosol. (3R)-3-Hydroxypalmitoyl-[acyl-carrier-protein] hydro-lyase (EC 2.3.1.86), encoded by QQR25550_1 or QQR25554_1. KEGG R04544; MetaNetX MNXR94881.
- H+ + NADH + (2E)-Hexadecenoyl-[acp] => NAD + hexadecanoyl-acp in the cytosol. Hexadecanoyl-[acyl-carrier protein]:malonyl-CoA C-acyltransferase(decarboxylating, oxoacyl- and enoyl-reducing) (EC 1.3.1.9), encoded by QQR25550_1 or QQR25551_1 or QQR25554_1. KEGG R04969; MetaNetX MNXR109258.
- (R)-3-Hydroxyoctanoyl-[acyl-carrier protein] => H2O + (2E)-Octenoyl-[acp] in the cytosol. (3R)-3-Hydroxybutanoyl-[acyl-carrier-protein] hydro-lyase (EC 2.3.1.86), encoded by QQR25550_1 or QQR25554_1. KEGG R04537; MetaNetX MNXR94888.
- H+ + NADH + (2E)-Octenoyl-[acp] => NAD + Octanoyl-ACP in the cytosol. Octanoyl-[acyl-carrier protein]:malonyl-CoA C-acyltransferase(decarboxylating, oxoacyl- and enoyl-reducing) (EC 1.3.1.9), encoded by QQR25550_1 or QQR25551_1 or QQR25554_1. KEGG R04958; MetaNetX MNXR109249.
- HMA <=> H2O + (2E)-Tetradecenoyl-[acp] in the cytosol. (3R)-3-Hydroxypalmitoyl-[acyl-carrier-protein] hydro-lyase (EC 2.3.1.86), encoded by QQR25550_1 or QQR25554_1. KEGG R04568; MetaNetX MNXR94879.
- H+ + NADH + (2E)-Tetradecenoyl-[acp] => NAD + Myristoyl-ACP in the cytosol. Tetradecanoyl-[acyl-carrier protein]:malonyl-CoA C-acyltransferase(decarboxylating, oxoacyl- and enoyl-reducing) (EC 1.3.1.9), encoded by QQR25550_1 or QQR25551_1 or QQR25554_1. KEGG R04966; MetaNetX MNXR109255.
- H2O + Decanoyl-CoA => H+ + CoA + Decanoate in the cytosol. decanoyl-CoA hydrolase (EC 3.1.2.2), no gene assigned. MetaNetX MNXR122908.
- H2O + Lauroyl-CoA => H+ + CoA + ddca in the cytosol. lauroyl-CoA hydrolase (EC 3.1.2.2), no gene assigned. MetaNetX MNXR122907.
- H2O + Myristoyl-CoA => H+ + CoA + Myristic acid in the cytosol. myristoyl-CoA hydrolase (EC 3.1.2.2), no gene assigned. MetaNetX MNXR122906.
- H2O + strcoa => H+ + CoA + ocdca in the cytosol. Stearoyl-CoA hydrolase (EC 3.1.2.2), no gene assigned. KEGG R08174; MetaNetX MNXR99133.
- H2O + Icosanoyl-CoA => 2 H+ + CoA + Arachidic acid in the cytosol. Icosanoyl-CoA hydrolase (EC 3.1.2.2), no gene assigned. KEGG R08175; MetaNetX MNXR111749.
- H2O + Oleoyl-CoA => H+ + CoA + Oleate in the cytosol. Oleoyl-CoA hydrolase (EC 3.1.2.2), no gene assigned. KEGG R08176; MetaNetX MNXR111750.
- H2O + Linoleoyl-CoA => 2 H+ + CoA + Linoleate in the cytosol. Linoleoyl-CoA hydrolase (EC 3.1.2.2), no gene assigned. KEGG R08177; MetaNetX MNXR99136.
- H2O + alpha-Linolenoyl-CoA => 2 H+ + CoA + Linolenate in the cytosol. rxn11713 (EC 3.1.2.2), no gene assigned. KEGG R08178; MetaNetX MNXR99138.
- H2O + (5Z,8Z,11Z,14Z,17Z)-Icosapentaenoyl-CoA => 2 H+ + CoA + Eicosapentaenoic acid in the cytosol. rxn11714 (EC 3.1.2.2), no gene assigned. KEGG R08179; MetaNetX MNXR111751.
- H2O + (4Z,7Z,10Z,13Z,16Z,19Z)-Docosahexaenoyl-CoA => 2 H+ + CoA + Docosahexaenoic acid in the cytosol. rxn11715 (EC 3.1.2.2), no gene assigned. KEGG R08180; MetaNetX MNXR111752.
- H2O + gamma-Linolenoyl-CoA => 2 H+ + CoA + Gamolenic acid in the cytosol. rxn11716 (EC 3.1.2.2), no gene assigned. KEGG R08181; MetaNetX MNXR111753.
- H2O + 8,11,14-Icosatrienoyl-CoA => 2 H+ + CoA + 8,11,14-Icosatrienoate in the cytosol. rxn11717 (EC 3.1.2.2), no gene assigned. KEGG R08182; MetaNetX MNXR111754.
- H2O + Arachidonyl-CoA => 2 H+ + CoA + Arachidonate in the cytosol. rxn11718 (EC 3.1.2.2), no gene assigned. KEGG R08183; MetaNetX MNXR111755.

Genes: QQR25550_1, QQR25551_1, QQR25554_1, QQR25555_1, QQR25553_1